One subsystem of Model Exported from COBRA Toolbox (emilpaulitz/PCM), a genome-scale metabolic model of an organism or community that the file does not name: 5 reactions and 36 genes.

- H2O, water + Nicotinamide D-ribonucleotide => Orthophosphate + Nicotinamide-beta-riboside in the chloroplast. nicotinamide ribonucleotide phosphohydrolase (EC 3.1.3.5), encoded by lcl_NC_045147.1_prot_XP_031496925.1_1566. Evidence and GPR from Uniprot or BRENDA
- H2O, water + H+, proton + Nicotinamide => Ammonia + Nicotinate in the chloroplast. nicotinamide amidohydrolase (EC 3.5.1.19), encoded by GRMZM2G022192_T01.CDS or GRMZM5G819320_T01.CDS or GRMZM2G022192_T03.CDS or GRMZM5G819320_T02.CDS or GRMZM2G022192_T02.CDS or GRMZM2G443495_T02.CDS or GRMZM2G053466_T07.CDS or GRMZM2G169087_T01.CDS or GRMZM2G117614_T01.CDS or GRMZM2G053466_T08.CDS or GRMZM2G117614_T04.CDS or GRMZM2G111309_T01.CDS or GRMZM2G053466_T04.CDS or GRMZM2G443495_T04.CDS or GRMZM2G443495_T05.CDS or GRMZM2G159542_T02.CDS or GRMZM2G117614_T03.CDS or GRMZM2G443495_T01.CDS or GRMZM2G053466_T03.CDS or GRMZM2G159542_T01.CDS or GRMZM2G053466_T01.CDS or GRMZM2G053466_T02.CDS or GRMZM2G103825_T01.CDS or GRMZM2G023023_T01.CDS or GRMZM2G053466_T06.CDS or GRMZM2G443495_T03.CDS or GRMZM2G117614_T02.CDS or GRMZM2G053466_T05.CDS. Evidence and GPR from Uniprot or BRENDA
- H2O, water + Adenosine 5-triphosphate + 5-Phosphoribosyl 1-pyrophosphate + Nicotinate => Adenosine 5-diphosphate + Orthophosphate + Diphosphate, Pyrophosphate + H+, proton + Nicotinic acid ribonucleotide in the chloroplast. 5-phospho-alpha-D-ribose 1-diphosphate:nicotinate ligase (ADP, diphosphate-forming) (EC 6.3.4.21), encoded by Potri.007G045400 or Potri.005G139800. Evidence and GPR from Uniprot or BRENDA
- Adenosine 5-triphosphate + H+, proton + Nicotinic acid ribonucleotide => Diphosphate, Pyrophosphate + Deamino-NAD+ in the chloroplast. ATP:nicotinamide-nucleotide adenylyltransferase (EC 2.7.7.1, 2.7.7.18), encoded by Potri.005G032300 or Potri.013G021900 or Potri.T047200. Evidence and GPR from Uniprot or BRENDA
- H2O, water + Adenosine 5-triphosphate + Glutamine + Deamino-NAD+ => NAD+ + Diphosphate, Pyrophosphate + Adenosine 5-monophosphate + Glutamate + H+, proton in the chloroplast. deamido-NAD+:L-glutamine amido-ligase (AMP-forming) (EC 6.3.5.1), encoded by Potri.003G143700 or Potri.001G087400. Evidence and GPR from Uniprot or BRENDA

Genes: lcl_NC_045147.1_prot_XP_031496925.1_1566, GRMZM2G022192_T01.CDS, GRMZM5G819320_T01.CDS, GRMZM2G022192_T03.CDS, GRMZM5G819320_T02.CDS, GRMZM2G022192_T02.CDS, GRMZM2G443495_T02.CDS, GRMZM2G053466_T07.CDS, GRMZM2G169087_T01.CDS, GRMZM2G117614_T01.CDS, GRMZM2G053466_T08.CDS, GRMZM2G117614_T04.CDS, GRMZM2G111309_T01.CDS, GRMZM2G053466_T04.CDS, GRMZM2G443495_T04.CDS, GRMZM2G443495_T05.CDS, GRMZM2G159542_T02.CDS, GRMZM2G117614_T03.CDS, GRMZM2G443495_T01.CDS, GRMZM2G053466_T03.CDS, GRMZM2G159542_T01.CDS, GRMZM2G053466_T01.CDS, GRMZM2G053466_T02.CDS, GRMZM2G103825_T01.CDS, GRMZM2G023023_T01.CDS, GRMZM2G053466_T06.CDS, GRMZM2G443495_T03.CDS, GRMZM2G117614_T02.CDS, GRMZM2G053466_T05.CDS, Potri.003G143700, Potri.001G087400, Potri.007G045400, Potri.005G139800, Potri.005G032300, Potri.013G021900, Potri.T047200

Subsystem: MetaCyc:NAD salvage (plants)